One subsystem of AGORA2 Streptococcus mutans TCI 152, a genome-scale metabolic model of Streptococcus mutans TCI 152, version 2.01: 27 reactions and 27 genes.

1. 4-amino-4-deoxychorismate synthase, EC 2.6.1.85
   chorismate + L-glutamine -> 4-amino-4-deoxychorismate + L-glutamate  (cytosol)
   Genes: K7K_RS0102315 or K7K_RS0102315
   MetaNetX MNXR30623

2. 4-aminobenzoate synthase, EC 4.1.3.38
   4-amino-4-deoxychorismate -> 4-Aminobenzoate + proton + Pyruvate  (cytosol)
   Genes: WP_002276629.1
   MetaNetX MNXR467

3. dihydropteroate synthase, EC 2.5.1.15
   2-Amino-4-hydroxy-6-hydroxymethyl-7,8-dihydropteridine + 4-Aminobenzoate -> Dihydropteroate + Water  (cytosol)
   Genes: (WP_002289556.1 or K7K_RS0104230) or aroA [WP_002267407.1]
   MetaNetX MNXR1587

4. dihydrofolate synthase, EC 6.3.2.12
   ATP + Dihydropteroate + L-glutamate -> ADP + 7,8-Dihydrofolate + proton + hydrogenphosphate  (cytosol)
   Genes: (I6L88_RS04505 [WP_002262831.1] or K7K_RS0103660 or K7K_RS0104220) and (K7K_RS0104220 or K7K_RS0103660)
   MetaNetX MNXR32670

5. dihydrofolate reductase, EC 1.5.1.3
   7,8-Dihydrofolate + Nicotinamide adenine dinucleotide phosphate <-> Folate + Nicotinamide adenine dinucleotide phosphate - reduced  (cytosol)
   Genes: K7K_RS0104135 or I6L88_RS04590 [WP_002262814.1]
   MetaNetX MNXR2269

6. Dihydrofolate Reductase, EC 1.5.1.3
   7,8-Dihydrofolate + proton + Nicotinamide adenine dinucleotide phosphate - reduced <-> Nicotinamide adenine dinucleotide phosphate + 5,6,7,8-Tetrahydrofolate  (cytosol)
   Genes: K7K_RS0104135 or I6L88_RS04590 [WP_002262814.1]
   Rhea 15012; KEGG R00939; MetaNetX MNXR97401

7. 5-Formyltetrahydrofolate:L-glutamate N-formiminotransferase
   5-formyltetrahydrofolate(2-) + L-glutamate <-> proton + N-Formyl-L-glutamate + 5,6,7,8-Tetrahydrofolate  (cytosol)
   Genes: WP_002272851.1 or K7K_RS0102060

8. TetrahydrofolateL-glutamate gamma-ligase (ADP-forming), EC 6.3.2.17
   ATP + L-glutamate + 5,6,7,8-Tetrahydrofolate -> ADP + proton + hydrogenphosphate + Tetrahydrofolyl-[Glu](2)  (cytosol)
   Genes: (K7K_RS0103660 or K7K_RS0104220) and (K7K_RS0104220 or K7K_RS0103660 or I6L88_RS04505 [WP_002262831.1])
   MetaNetX MNXR82872

9. Formate-Tetrahydrofolate Ligase, EC 6.3.2.17
   ATP + Formate + 5,6,7,8-Tetrahydrofolate -> 10-Formyltetrahydrofolate + ADP + hydrogenphosphate  (cytosol)
   Genes: WP_002271193.1 or K7K_RS0104715
   MetaNetX MNXR2319

10. Folylpolyglutamate Synthetase (10Fthf), EC 6.3.2.17
   10-Formyltetrahydrofolate + ATP + 4 L-glutamate -> 10-formyltetrahydrofolate-[Glu](5) + ADP + 3 Water + proton + hydrogenphosphate  (cytosol)
   Genes: (K7K_RS0104220 or K7K_RS0103660 or I6L88_RS04505 [WP_002262831.1]) and (K7K_RS0104220 or K7K_RS0103660)
   MetaNetX MNXR81305

11. Methenyltetrahydrofolate Cyclohydrolase, EC 3.5.4.9
   Water + 5,10-Methenyltetrahydrofolate <-> 10-Formyltetrahydrofolate + proton  (cytosol)
   Genes: (K7K_RS0104715 or WP_002271193.1) or (K7K_RS0102490 and K7K_RS0102490)
   Rhea 23703; KEGG R01655; MetaNetX MNXR101748

12. Glutamate formiminotransferase (EC 2.1.2.5) @ Glutamate formyltransferase
   5-Formiminotetrahydrofolate + L-glutamate <-> N-Formimidoyl-L-glutamate + proton + 5,6,7,8-Tetrahydrofolate  (cytosol)
   Genes: WP_002272851.1 or K7K_RS0102060
   MetaNetX MNXR32839

13. Glycine Cleavage System, EC 2.1.2.10
   Glycine + Nicotinamide adenine dinucleotide + 5,6,7,8-Tetrahydrofolate -> Carbon dioxide + 5,10-Methylenetetrahydrofolate + Nicotinamide adenine dinucleotide - reduced + Ammonium  (cytosol)
   Genes: WP_002273392.1 or K7K_RS0100190
   MetaNetX MNXR83036

14. methylenetetrahydrofolate reductase NADPH2, EC 1.5.1.20
   5-Methyltetrahydrofolate + Nicotinamide adenine dinucleotide phosphate <-> 2 proton + 5,10-Methylenetetrahydrofolate + Nicotinamide adenine dinucleotide phosphate - reduced  (cytosol)
   Genes: K7K_RS0103825
   MetaNetX MNXR3645

15. Methylenetetrahydrofolate Dehydrogenase (NADP), EC 1.5.1.5
   5,10-Methylenetetrahydrofolate + Nicotinamide adenine dinucleotide phosphate <-> 5,10-Methenyltetrahydrofolate + Nicotinamide adenine dinucleotide phosphate - reduced  (cytosol)
   Genes: K7K_RS0102490 and K7K_RS0102490
   Rhea 22815; KEGG R01220; MetaNetX MNXR101749

16. aminomethyltransferase
   5-formyltetrahydrofolate(2-) + proton <-> Water + 5,10-Methenyltetrahydrofolate  (cytosol)
   Genes: WP_002273392.1 or K7K_RS0100190
   MetaNetX MNXR2272

17. rxn03005
   N2-Formyl-N1-(5-phospho-D-ribosyl)glycinamide + 2 proton + 5,6,7,8-Tetrahydrofolate <-> N1-(5-Phospho-D-ribosyl)glycinamide + Water + 5,10-Methenyltetrahydrofolate  (cytosol)
   Genes: K7K_RS0100190 or WP_002273392.1

18. dihydropteroate synthase, EC 2.5.1.15
   2-Amino-4-hydroxy-6-hydroxymethyl-7,8-dihydropteridine diphosphate + 4-Aminobenzoate -> Dihydropteroate + Diphosphate  (cytosol)
   Genes: (K7K_RS0104230 or WP_002289556.1) or aroA [WP_002267407.1]
   MetaNetX MNXR69004

19. alkaline phosphatase (Dihydroneopterin), EC 3.1.3.1
   7,8-dihydroneopterin 3-triphosphate(4-) + 3 Water -> Dihydroneopterin + 2 proton + 3 hydrogenphosphate  (cytosol)
   Genes: I6L88_RS05345 [WP_002267402.1]
   MetaNetX MNXR603

20. dihydroneopterin aldolase, EC 4.1.2.25
   Dihydroneopterin -> 2-Amino-4-hydroxy-6-hydroxymethyl-7,8-dihydropteridine + glycolaldehyde  (cytosol)
   Genes: WP_002289554.1 or K7K_RS0104235
   MetaNetX MNXR1567

21. 2-amino-4-hydroxy-6-hydroxymethyldihydropteridine diphosphokinase, EC 2.7.6.3
   2-Amino-4-hydroxy-6-hydroxymethyl-7,8-dihydropteridine + ATP -> 2-Amino-4-hydroxy-6-hydroxymethyl-7,8-dihydropteridine diphosphate + AMP + proton  (cytosol)
   Genes: K7K_RS0104240
   MetaNetX MNXR55638

22. Meso-diaminopimelate D-dehydrogenase, EC 1.4.1.16
   meso-2,6-Diaminoheptanedioate + Water + Nicotinamide adenine dinucleotide phosphate <-> proton + L-2-Amino-6-oxopimelate + Nicotinamide adenine dinucleotide phosphate - reduced + Ammonium  (cytosol)
   Genes: WP_002263849.1
   MetaNetX MNXR93769

23. 5-Formethyltetrahydrofolate Cyclo-Ligase, EC 6.3.3.2
   5-formyltetrahydrofolate(2-) + ATP -> ADP + 5,10-Methenyltetrahydrofolate + hydrogenphosphate  (cytosol)
   Genes: (K7K_RS0101310 or WP_019319603.1) or WP_002264101.1
   Rhea 10491; KEGG R02301; MetaNetX MNXR99668

24. GTP 7, 8-8, 9-Dihydrolase, EC 3.5.4.16
   GTP + Water -> Formamidopyrimidine nucleoside triphosphate  (cytosol)
   Genes: K7K_RS0104225
   MetaNetX MNXR2834

25. Formamidopyrimidine Nucleoside Triphosphate 7, 8-8, 9-Dihydrolase, EC 3.5.4.16
   Formamidopyrimidine nucleoside triphosphate + Water -> 2,5-Diaminopyrimidine nucleoside triphosphate + Formate + proton  (cytosol)
   Genes: K7K_RS0104225
   MetaNetX MNXR85297

26. GTP 7, 8-8, 9-Dihydrolase, EC 3.5.4.16
   2,5-Diaminopyrimidine nucleoside triphosphate -> 2,5-Diamino-6-(5-triphosphoryl-3,4-trihydroxy-2-oxopentyl)- amino-4-oxopyrimidine  (cytosol)
   Genes: K7K_RS0104225
   MetaNetX MNXR74388

27. 2-Amino-4-Hydroxy-6- (Erythro-1, 2, 3-Trihydroxypropyl) Dihydropteridine Triphosphate 7, 8-8, 9-Dihydrolase, EC 3.5.4.16
   7,8-dihydroneopterin 3-triphosphate(4-) + Water -> 2,5-Diamino-6-(5-triphosphoryl-3,4-trihydroxy-2-oxopentyl)- amino-4-oxopyrimidine  (cytosol)
   Genes: K7K_RS0104225
   MetaNetX MNXR74304

Genes: WP_002272851.1, K7K_RS0102060, WP_002276629.1, K7K_RS0102315, I6L88_RS05345, WP_002263849.1, K7K_RS0104135, I6L88_RS04590, I6L88_RS04505, K7K_RS0103660, K7K_RS0104220, WP_002289554.1, K7K_RS0104235, WP_002289556.1, K7K_RS0104230, aroA, WP_002273392.1, K7K_RS0100190, K7K_RS0101310, WP_019319603.1, WP_002264101.1, WP_002271193.1, K7K_RS0104715, K7K_RS0104240, K7K_RS0103825, K7K_RS0102490, K7K_RS0104225

Subsystem: Folate metabolism